Exopolysaccharide biosynthesis - Cedecea neteri ND14a
KEGG pathway cen00543
Organism: Cedecea neteri ND14a (Prokaryotes > Bacteria > Enterobacteria > Cedecea)
The steps and any description are KEGG's general ones. This genome's genes are matched to them by orthology.
Class: Metabolism > Glycan biosynthesis and metabolism

Extracellular polysaccharides or exopolysaccharides (EPS) are diverse macromolecules synthesized by microorganisms and secreted into the surrounding environment. Major parts of biofilms for bacterial communities are formed by exopolysaccharides, such as colonic acid, alginate, Psl polysaccharide, poly-N-acetyl-glucosamine and vibrio polysaccharide. Other examples of EPSs include amylovoran and stewartan in plant-pathogenic bacteria, as well as industrially used xanthan.

## Genes
cysE (LH86_05605): serine acetyltransferase [K00640; EC 2.3.1.30]
LH86_05945: UDP-phosphate N-acetylglucosaminyl 1-phosphate transferase [K02851; EC 2.7.8.33, 2.7.8.35]
LH86_05980: 4-alpha-L-fucosyltransferase [K12582; EC 2.4.1.325]
LH86_05990: UDP-N-acetyl-D-mannosaminuronic acid transferase [K02852; EC 2.4.1.180]
LH86_14685: N-glycosyltransferase [K11936; EC 2.4.1.-]
LH86_14690: ABC transporter substrate-binding protein [K11937]
LH86_19265: colanic acid biosynthesis glycosyltransferase WcaL [K16703; EC 2.4.-.-]
LH86_19270: colanic acid biosynthesis protein [K16710]
LH86_19280: UDP-glucose lipid carrier transferase [K03606; EC 2.7.8.31]
LH86_19295: glycosyl transferase [K03208]
LH86_19315: acyl transferase [K03818; EC 2.3.1.-]
LH86_19320: colanic acid biosynthesis glycosyl transferase [K13683; EC 2.4.-.-]
LH86_19330: glycosyl transferase [K13684; EC 2.4.-.-]
LH86_19335: acyl transferase [K03819; EC 2.3.1.-]
LH86_19340: glycosyl transferase [K25875]
